# Biosynthesis of nucleotide sugars - Pseudochrobactrum algeriensis
KEGG pathway pscq01250
Organism: Pseudochrobactrum algeriensis (Prokaryotes > Bacteria > Alphaproteobacteria > Pseudochrobactrum)
Derived from the reference map by orthology, which does not show that the pathway is active here.
Only part of this genome's gene assignments is listed here.
Class: Pathway map

## UDP-MurNAc biosynthesis, Fru-6P => UDP-MurNAc (module M00995, complete in this genome)
Step 1: D-Fructose 6-phosphate => D-Glucosamine 6-phosphate. Reaction R00768.
Step 2: D-Glucosamine 6-phosphate => alpha-D-Glucosamine 1-phosphate. Reaction R02060.
Step 3: alpha-D-Glucosamine 1-phosphate => N-Acetyl-alpha-D-glucosamine 1-phosphate. Acetyl-CoA + alpha-D-Glucosamine 1-phosphate <=> CoA + N-Acetyl-alpha-D-glucosamine 1-phosphate (R05332, EC 2.3.1.157). Catalysed by bifunctional UDP-N-acetylglucosamine pyrophosphorylase / glucosamine-1-phosphate N-acetyltransferase: glmU (KHQ08_08480).
Step 4: N-Acetyl-alpha-D-glucosamine 1-phosphate => UDP-N-acetyl-alpha-D-glucosamine. UTP + N-Acetyl-alpha-D-glucosamine 1-phosphate <=> Diphosphate + UDP-N-acetyl-alpha-D-glucosamine (R00416, EC 2.7.7.23). Catalysed by bifunctional UDP-N-acetylglucosamine pyrophosphorylase / glucosamine-1-phosphate N-acetyltransferase: glmU.
Step 5: UDP-N-acetyl-alpha-D-glucosamine => UDP-N-acetyl-3-(1-carboxyvinyl)-D-glucosamine. Phosphoenolpyruvate + UDP-N-acetyl-alpha-D-glucosamine <=> UDP-N-acetyl-3-(1-carboxyvinyl)-D-glucosamine + Orthophosphate (R00660, EC 2.5.1.7). Catalysed by UDP-N-acetylglucosamine 1-carboxyvinyltransferase: murA (KHQ08_00115).
Step 6: UDP-N-acetyl-3-(1-carboxyvinyl)-D-glucosamine => UDP-N-acetylmuramate. UDP-N-acetylmuramate + NAD+ <=> UDP-N-acetyl-3-(1-carboxyvinyl)-D-glucosamine + NADH + H+ (R03191, EC 1.3.1.98). Catalysed by UDP-N-acetylmuramate dehydrogenase: murB (KHQ08_11855). Alternatively: UDP-N-acetylmuramate + NADP+ <=> UDP-N-acetyl-3-(1-carboxyvinyl)-D-glucosamine + NADPH + H+ (R03192, EC 1.3.1.98). Catalysed by UDP-N-acetylmuramate dehydrogenase: murB.

## dTDP-L-Rha biosynthesis, Glc-1P => dTDP-L-Rha (module M00793, complete in this genome)
Step 1: D-Glucose 1-phosphate => dTDP-glucose. dTTP + D-Glucose 1-phosphate <=> Diphosphate + dTDP-glucose (R02328, EC 2.7.7.24). Catalysed by glucose-1-phosphate thymidylyltransferase: rfbA (KHQ08_17920).
Step 2: dTDP-glucose => dTDP-4-oxo-6-deoxy-D-glucose. dTDP-glucose <=> dTDP-4-oxo-6-deoxy-D-glucose + H2O (R06513, EC 4.2.1.46). Catalysed by dTDP-glucose 4,6-dehydratase: rfbB (KHQ08_17910).
Step 3: dTDP-4-oxo-6-deoxy-D-glucose <=> dTDP-4-dehydro-beta-L-rhamnose (R06514, EC 5.1.3.13). Catalysed by dTDP-4-dehydrorhamnose 3,5-epimerase: rfbC (KHQ08_17915).
Step 4: dTDP-4-dehydro-beta-L-rhamnose => dTDP-L-rhamnose. dTDP-L-rhamnose + NADP+ <=> dTDP-4-dehydro-beta-L-rhamnose + NADPH + H+ (R02777, EC 1.1.1.133). Catalysed by dTDP-4-dehydrorhamnose reductase: rfbD (KHQ08_17905).

## UDP-Glc biosynthesis, Glc => UDP-Glc (module M00549, complete in this genome)
Step 1: alpha-D-Glucose => alpha-D-Glucose 6-phosphate. ATP + alpha-D-Glucose <=> ADP + alpha-D-Glucose 6-phosphate (R01786, EC 2.7.1.2). Catalysed by glucokinase: KHQ08_13930.
Step 2: alpha-D-Glucose 6-phosphate => D-Glucose 1-phosphate. D-Glucose 1-phosphate <=> alpha-D-Glucose 6-phosphate (R00959, EC 5.4.2.2). Catalysed by phosphoglucomutase: KHQ08_02230; phosphomannomutase / phosphoglucomutase: KHQ08_02870.
Step 3: D-Glucose 1-phosphate => UDP-glucose. UTP + D-Glucose 1-phosphate <=> Diphosphate + UDP-glucose (R00289, EC 2.7.7.9). Catalysed by UTP--glucose-1-phosphate uridylyltransferase: galU (KHQ08_13240).

## UDP-Xyl/L-Ara biosynthesis, UDP-Glc => UDP-Xyl => UDP-L-Ala (module M00997, complete in this genome)
Step 1: UDP-glucose => UDP-glucuronate. UDP-glucose + H2O + 2 NAD+ <=> UDP-glucuronate + 2 NADH + 2 H+ (R00286, EC 1.1.1.22). Catalysed by UDPglucose 6-dehydrogenase: KHQ08_03935.
Step 2: UDP-glucuronate => UDP-D-xylose. UDP-glucuronate <=> UDP-D-xylose + CO2 (R01384, EC 4.1.1.35). Catalysed by UDP-glucuronate decarboxylase: KHQ08_03920.
Step 3: UDP-D-xylose <=> UDP-L-arabinose. UDP-L-arabinose <=> UDP-D-xylose (R01473, EC 5.1.3.5). Catalysed by UDP-arabinose 4-epimerase: galE (KHQ08_03925).

## Further reactions
* CDP-4-dehydro-6-deoxy-D-glucose => CDP-4-dehydro-3,6-dideoxy-D-glucose. CDP-4-dehydro-3,6-dideoxy-D-glucose + NAD+ + H2O <=> CDP-4-dehydro-6-deoxy-D-glucose + NADH + H+ (R03391, EC 1.17.1.1). Catalysed by CDP-4-dehydro-6-deoxyglucose reductase, E3: KHQ08_01365.
* CDP-4-dehydro-6-deoxy-D-glucose => CDP-4-dehydro-3,6-dideoxy-D-glucose. CDP-4-dehydro-3,6-dideoxy-D-glucose + NADP+ + H2O <=> CDP-4-dehydro-6-deoxy-D-glucose + NADPH + H+ (R03392, EC 1.17.1.1). Catalysed by CDP-4-dehydro-6-deoxyglucose reductase, E3: KHQ08_01365.
* D-Mannose 6-phosphate <=> D-Mannose 1-phosphate (R01818, EC 5.4.2.8). Catalysed by phosphomannomutase / phosphoglucomutase: KHQ08_02870.
* D-Arabinose 5-phosphate => 3-Deoxy-D-manno-octulosonate 8-phosphate. 3-Deoxy-D-manno-octulosonate 8-phosphate + Orthophosphate <=> Phosphoenolpyruvate + D-Arabinose 5-phosphate + H2O (R03254, EC 2.5.1.55). Catalysed by 2-dehydro-3-deoxyphosphooctonate aldolase (KDO 8-P synthase): kdsA (KHQ08_08115).
* N-Acetylmuramate => N-Acetylmuramic acid alpha-1-phosphate. N-Acetylmuramate + ATP <=> N-Acetylmuramic acid alpha-1-phosphate + ADP (R11024, EC 2.7.1.221). Catalysed by N-acetylmuramate 1-kinase: tsaE (KHQ08_17305).
* UDP-glucose <=> UDP-alpha-D-galactose (R00291, EC 5.1.3.2). Catalysed by UDP-glucose 4-epimerase: galE (KHQ08_09245), galE (KHQ08_17930).
* alpha-D-Glucose 6-phosphate <=> D-Fructose 6-phosphate (R13199, EC 5.3.1.9). Catalysed by glucose-6-phosphate isomerase: pgi (KHQ08_03025).
* N-Acetyl-D-glucosamine => N-Acetyl-alpha-D-glucosamine 1-phosphate. N-Acetyl-D-glucosamine + ATP <=> N-Acetyl-alpha-D-glucosamine 1-phosphate + ADP (R08968, EC 2.7.1.162, 2.7.1.-). Catalysed by N-acetylmuramate 1-kinase: tsaE.
* D-Fructose => D-Fructose 6-phosphate. ATP + D-Fructose <=> ADP + D-Fructose 6-phosphate (R00760, EC 2.7.1.4). Catalysed by fructokinase: KHQ08_02440.

## Modules complete in this genome
* UDP-Glc biosynthesis, Glc => UDP-Glc (M00549)
* dTDP-L-Rha biosynthesis, Glc-1P => dTDP-L-Rha (M00793)
* UDP-GlcNAc biosynthesis, prokaryotes, Fru-6P => UDP-GlcNAc (M00909)
* UDP-MurNAc biosynthesis, Fru-6P => UDP-MurNAc (M00995)
* UDP-Xyl/L-Ara biosynthesis, UDP-Glc => UDP-Xyl => UDP-L-Ala (M00997)
